Pathway: Metabolic pathways - Cupriavidus taiwanensis (part 6 of 10)
KEGG pathway cti01100
Organism: Cupriavidus taiwanensis (Prokaryotes > Bacteria > Betaproteobacteria > Cupriavidus)
The steps and any description are KEGG's general ones. This genome's genes are matched to them by orthology.

## Benzoate degradation, cyclohexanecarboxylic acid =>pimeloyl-CoA (module M00540, partly present)
3. Cyclohex-1-ene-1-carbonyl-CoA <=> 2-Hydroxycyclohexane-1-carbonyl-CoA. Reaction R05600. No gene is listed for this step.
4. 2-Hydroxycyclohexane-1-carbonyl-CoA <=> 2-Oxocyclohexane-1-carbonyl-CoA. 2-Hydroxycyclohexane-1-carbonyl-CoA + NAD+ <=> 2-Oxocyclohexane-1-carbonyl-CoA + NADH + H+ (R05582, EC 1.1.1.-). Catalysed by 2-hydroxycyclohexanecarboxyl-CoA dehydrogenase: badH (RALTA_B1489).
5. 2-Oxocyclohexane-1-carbonyl-CoA <=> Pimeloyl-CoA. 2-Oxocyclohexane-1-carbonyl-CoA + H2O <=> Pimeloyl-CoA (R05592, EC 3.1.2.-). Catalysed by 2-ketocyclohexanecarboxyl-CoA hydrolase: badI (RALTA_B1488).

## Trehalose biosynthesis, D-glucose-1P => trehalose (module M00565, partly present)
1. D-Glucose 1-phosphate <=> ADP-glucose. Reaction R00948. No gene is listed for this step.
2. ADP-glucose <=> Amylose. Reaction R02421. No gene is listed for this step.
3. Amylose <=> Starch. Reaction R02110 (glgB), as in step 5 of module M00854.
4. Starch <=> Maltodextrin. Starch + n H2O <=> (n+1) Maltodextrin (R11261, EC 3.2.1.68). Catalysed by isoamylase: glgX (RALTA_B1367).
5. Maltodextrin <=> 1-alpha-D-[(1->4)-alpha-D-Glucosyl](n-1)-alpha-D-glucopyranoside (R01824, EC 5.4.99.15). Catalysed by (1->4)-alpha-D-glucan 1-alpha-D-glucosylmutase: treY (RALTA_B1371).
6. 1-alpha-D-[(1->4)-alpha-D-Glucosyl](n-1)-alpha-D-glucopyranoside <=> alpha,alpha-Trehalose. 1-alpha-D-[(1->4)-alpha-D-Glucosyl](n-1)-alpha-D-glucopyranoside + H2O <=> alpha,alpha-Trehalose + Maltodextrin (R11256, EC 3.2.1.141). Catalysed by maltooligosyltrehalose trehalohydrolase: treZ (RALTA_B1370).

## CDP-Abe biosynthesis, Glc-1P => CDP-Abe (module M01030, partly present)
1. D-Glucose 1-phosphate <=> CDP-glucose. CTP + D-Glucose 1-phosphate <=> Diphosphate + CDP-glucose (R00956, EC 2.7.7.33). Catalysed by glucose-1-phosphate cytidylyltransferase: RALTA_B2136.
2. CDP-glucose <=> CDP-4-dehydro-6-deoxy-D-glucose. CDP-glucose <=> CDP-4-dehydro-6-deoxy-D-glucose + H2O (R02426, EC 4.2.1.45). Catalysed by CDP-glucose 4,6-dehydratase: RALTA_B2137.
3. CDP-4-dehydro-6-deoxy-D-glucose <=> CDP-4-dehydro-3,6-dideoxy-D-glucose. CDP-4-dehydro-3,6-dideoxy-D-glucose + NAD+ + H2O <=> CDP-4-dehydro-6-deoxy-D-glucose + NADH + H+ (R03391, EC 1.17.1.1). Catalysed by CDP-4-dehydro-6-deoxyglucose reductase, E3: RALTA_A2498, RALTA_B1576. Alternatively: CDP-4-dehydro-3,6-dideoxy-D-glucose + NADP+ + H2O <=> CDP-4-dehydro-6-deoxy-D-glucose + NADPH + H+ (R03392, EC 1.17.1.1). Catalysed by CDP-4-dehydro-6-deoxyglucose reductase, E3: RALTA_A2498, RALTA_B1576.
4. CDP-4-dehydro-3,6-dideoxy-D-glucose <=> CDP-abequose. Reaction R08711. No gene is listed for this step.

## GABA (gamma-Aminobutyrate) shunt (module M00027, partly present)
1. L-Glutamate <=> 4-Aminobutanoate. Reaction R00261. No gene is listed for this step.
2. 4-Aminobutanoate <=> Succinate semialdehyde. 4-Aminobutanoate + 2-Oxoglutarate <=> Succinate semialdehyde + L-Glutamate (R01648, EC 2.6.1.19). Catalysed by 4-aminobutyrate aminotransferase: puuE (RALTA_A1422).
3. Succinate semialdehyde <=> Succinate. Succinate semialdehyde + NAD+ + H2O <=> Succinate + NADH + H+ (R00713, EC 1.2.1.16). Catalysed by succinate-semialdehyde dehydrogenase / glutarate-semialdehyde dehydrogenase: gabD1 (RALTA_A1423), gabD2 (RALTA_B1086), gabD4 (RALTA_B1338), gabD3 (RALTA_B1777). Alternatively: Succinate semialdehyde + NADP+ + H2O <=> Succinate + NADPH + H+ (R00714, EC 1.2.1.16, 1.2.1.79). Catalysed by succinate-semialdehyde dehydrogenase / glutarate-semialdehyde dehydrogenase: gabD1, gabD2, gabD4, gabD3.

## GABA biosynthesis, prokaryotes, putrescine => GABA (module M00136, partly present)
1. Putrescine <=> gamma-L-Glutamylputrescine. Reaction R07414. No gene is listed for this step.
2. gamma-L-Glutamylputrescine <=> gamma-Glutamyl-gamma-aminobutyraldehyde. gamma-L-Glutamylputrescine + H2O + Oxygen <=> gamma-Glutamyl-gamma-aminobutyraldehyde + Ammonia + Hydrogen peroxide (R07415, EC 1.4.3.-). Catalysed by gamma-glutamylputrescine oxidase: puuB (RALTA_A1621).
3. gamma-Glutamyl-gamma-aminobutyraldehyde <=> 4-(L-gamma-Glutamylamino)butanoate. gamma-Glutamyl-gamma-aminobutyraldehyde + NAD+ + H2O <=> 4-(L-gamma-Glutamylamino)butanoate + NADH + H+ (R07417, EC 1.2.1.99). Catalysed by 4-(gamma-glutamylamino)butanal dehydrogenase: puuC (RALTA_A1429). Alternatively: gamma-Glutamyl-gamma-aminobutyraldehyde + NADP+ + H2O <=> 4-(L-gamma-Glutamylamino)butanoate + NADPH + H+ (R07418, EC 1.2.1.99). Catalysed by 4-(gamma-glutamylamino)butanal dehydrogenase: puuC.
4. 4-(L-gamma-Glutamylamino)butanoate <=> 4-Aminobutanoate. Reaction R07419. No gene is listed for this step.

## CMP-KDO biosynthesis, ribulose-5P => CMP-KDO (module M00063, partly present)
1. D-Ribulose 5-phosphate <=> D-Arabinose 5-phosphate. D-Arabinose 5-phosphate <=> D-Ribulose 5-phosphate (R01530, EC 5.3.1.13). Catalysed by arabinose-5-phosphate isomerase: kdsD (RALTA_A0335), kpsF (RALTA_B1098).
2. D-Arabinose 5-phosphate <=> 3-Deoxy-D-manno-octulosonate 8-phosphate. 3-Deoxy-D-manno-octulosonate 8-phosphate + Orthophosphate <=> Phosphoenolpyruvate + D-Arabinose 5-phosphate + H2O (R03254, EC 2.5.1.55). Catalysed by 2-dehydro-3-deoxyphosphooctonate aldolase (KDO 8-P synthase): kdsA (RALTA_A1166).
3. 3-Deoxy-D-manno-octulosonate 8-phosphate <=> 3-Deoxy-D-manno-octulosonate. Reaction R03350. No gene is listed for this step.
4. 3-Deoxy-D-manno-octulosonate <=> CMP-3-deoxy-D-manno-octulosonate. CTP + 3-Deoxy-D-manno-octulosonate <=> Diphosphate + CMP-3-deoxy-D-manno-octulosonate (R03351, EC 2.7.7.38). Catalysed by 3-deoxy-manno-octulosonate cytidylyltransferase (CMP-KDO synthetase): kdsB (RALTA_A0560).

## C1-unit interconversion, prokaryotes (module M00140, partly present)
1. Tetrahydrofolate <=> 5,10-Methylenetetrahydrofolate. Reaction R00945 (glyA), as in step 6 of module M00532.
2. 5,10-Methylenetetrahydrofolate <=> 5,10-Methenyltetrahydrofolate. 5,10-Methylenetetrahydrofolate + NADP+ <=> 5,10-Methenyltetrahydrofolate + NADPH (R01220, EC 1.5.1.5). Catalysed by methylenetetrahydrofolate dehydrogenase (NADP+) / methenyltetrahydrofolate cyclohydrolase: folD (RALTA_A1289).
3. 5,10-Methenyltetrahydrofolate <=> 10-Formyltetrahydrofolate. 5,10-Methenyltetrahydrofolate + H2O <=> 10-Formyltetrahydrofolate + H+ (R01655, EC 3.5.4.9). Catalysed by methylenetetrahydrofolate dehydrogenase (NADP+) / methenyltetrahydrofolate cyclohydrolase: folD.
4. 10-Formyltetrahydrofolate <=> Tetrahydrofolate. Reaction R00943. No gene is listed for this step.

## Isoleucine biosynthesis, pyruvate => 2-oxobutanoate (module M00535, partly present)
1. Pyruvate <=> (R)-2-Methylmalate. Reaction R07399. No gene is listed for this step.
2. (R)-2-Methylmalate <=> 2-Methylmaleate. (R)-2-Methylmalate <=> 2-Methylmaleate + H2O (R03896, EC 4.2.1.35). Catalysed by 3-isopropylmalate/(R)-2-methylmalate dehydratase large subunit: leuC2, leuC1, leuC3, putative Hydro-Lyase; 3-isopropylmalate/(R)-2-methylmalate dehydratase small subunit: leuD2, leuD1, leuD3.
3. 2-Methylmaleate <=> D-erythro-3-Methylmalate. 2-Methylmaleate + H2O <=> D-erythro-3-Methylmalate (R03898, EC 4.2.1.35). Catalysed by 3-isopropylmalate/(R)-2-methylmalate dehydratase large subunit: leuC2, leuC1, leuC3, putative Hydro-Lyase; 3-isopropylmalate/(R)-2-methylmalate dehydratase small subunit: leuD2, leuD1, leuD3.
4. D-erythro-3-Methylmalate <=> 2-Oxobutanoate. 2-Oxobutanoate + CO2 + NADH + H+ <=> D-erythro-3-Methylmalate + NAD+ (R00994, EC 1.1.1.85). Catalysed by 3-isopropylmalate dehydrogenase: leuB.

## Und-P-alpha-L-Ara4N biosynthesis, UDP-Glc => UDP-L-Ara4FN => Und-P-alpha-L-Ara4N (module M00761, partly present)
1. UDP-glucose <=> UDP-glucuronate. UDP-glucose + H2O + 2 NAD+ <=> UDP-glucuronate + 2 NADH + 2 H+ (R00286, EC 1.1.1.22). Catalysed by UDPglucose 6-dehydrogenase: ugd (RALTA_A0783).
2. UDP-glucuronate <=> UDP-L-Ara4O. Reaction R07658. No gene is listed for this step.
3. UDP-L-Ara4O <=> UDP-L-Ara4N. Reaction R07659. No gene is listed for this step.
4. UDP-L-Ara4N <=> UDP-L-Ara4FN. Reaction R07660. No gene is listed for this step.
5. UDP-L-Ara4FN <=> Undecaprenyl phosphate alpha-L-Ara4FN. UDP-L-Ara4FN + di-trans,poly-cis-Undecaprenyl phosphate <=> Undecaprenyl phosphate alpha-L-Ara4FN + UDP (R07661, EC 2.4.2.53). Catalysed by undecaprenyl-phosphate 4-deoxy-4-formamido-L-arabinose transferase: arnC (RALTA_B1450).
6. Undecaprenyl phosphate alpha-L-Ara4FN <=> Undecaprenyl phosphate alpha-L-Ara4N. Undecaprenyl phosphate alpha-L-Ara4FN + H2O <=> Undecaprenyl phosphate alpha-L-Ara4N + Formate (R07662, EC 3.5.1.-). Catalysed by undecaprenyl phosphate-alpha-L-ara4FN deformylase: RALTA_B1453.

## Catechol ortho-cleavage, catechol => 3-oxoadipate (module M00568, partly present)
1. Catechol <=> cis,cis-Muconate. Catechol + Oxygen <=> cis,cis-Muconate (R00817, EC 1.13.11.1). Catalysed by catechol 1,2-dioxygenase: Catechol 1 (RALTA_B2197).
2. cis,cis-Muconate <=> (S)-5-Oxo-2,5-dihydrofuran-2-acetate. Reaction R06989. No gene is listed for this step.
3. (S)-5-Oxo-2,5-dihydrofuran-2-acetate <=> 2-Oxo-2,3-dihydrofuran-5-acetate (R06990, EC 5.3.3.4). Catalysed by muconolactone D-isomerase: catC (RALTA_B1423).
4. 2-Oxo-2,3-dihydrofuran-5-acetate <=> 3-Oxoadipate. 2-Oxo-2,3-dihydrofuran-5-acetate + H2O <=> 3-Oxoadipate (R02991, EC 3.1.1.24). Catalysed by 3-oxoadipate enol-lactonase: pcaD2 (RALTA_A0090), catD (RALTA_B1422).

## Thiamine salvage pathway, HMP/HET => TMP (module M00899, partly present)
1. 5-(2-Hydroxyethyl)-4-methylthiazole <=> 4-Methyl-5-(2-phosphooxyethyl)thiazole. Reaction R04448. No gene is listed for this step.
2. New starting compound: 4-Amino-5-hydroxymethyl-2-methylpyrimidine <=> 4-Amino-2-methyl-5-(phosphooxymethyl)pyrimidine. ATP + 4-Amino-5-hydroxymethyl-2-methylpyrimidine <=> ADP + 4-Amino-2-methyl-5-(phosphooxymethyl)pyrimidine (R03471, EC 2.7.1.49). Catalysed by hydroxymethylpyrimidine/phosphomethylpyrimidine kinase: thiD.
3. 4-Amino-2-methyl-5-(phosphooxymethyl)pyrimidine <=> 4-Amino-5-hydroxymethyl-2-methylpyrimidine diphosphate. Reaction R04509 (thiD), as in step 7 of module M00895.
4. 4-Amino-5-hydroxymethyl-2-methylpyrimidine diphosphate + 4-Methyl-5-(2-phosphooxyethyl)thiazole <=> Thiamin monophosphate. 4-Amino-5-hydroxymethyl-2-methylpyrimidine diphosphate + 4-Methyl-5-(2-phosphooxyethyl)thiazole <=> Diphosphate + Thiamin monophosphate (R03223, EC 2.5.1.3). Catalysed by thiamine-phosphate pyrophosphorylase: thiE.

## C10-C20 isoprenoid biosynthesis, bacteria (module M00364, partly present)
1. Dimethylallyl diphosphate + Isopentenyl diphosphate <=> Geranyl diphosphate. Dimethylallyl diphosphate + Isopentenyl diphosphate <=> Diphosphate + Geranyl diphosphate (R01658, EC 2.5.1.1). Catalysed by farnesyl diphosphate synthase: ispA (RALTA_A2236).
2. Geranyl diphosphate + Isopentenyl diphosphate <=> trans,trans-Farnesyl diphosphate. Geranyl diphosphate + Isopentenyl diphosphate <=> Diphosphate + trans,trans-Farnesyl diphosphate (R02003, EC 2.5.1.10). Catalysed by farnesyl diphosphate synthase: ispA.
3. trans,trans-Farnesyl diphosphate + Isopentenyl diphosphate <=> Geranylgeranyl diphosphate. Reaction R02061. No gene is listed for this step.

## Methionine degradation (module M00035, partly present)
1. L-Methionine <=> S-Adenosyl-L-methionine. Orthophosphate + Diphosphate + S-Adenosyl-L-methionine <=> ATP + L-Methionine + H2O (R00177, EC 2.5.1.6). Catalysed by S-adenosylmethionine synthetase: metK (RALTA_A0174).
2. S-Adenosyl-L-methionine <=> S-Adenosyl-L-homocysteine. Reaction R04858. No gene is listed for this step.
3. S-Adenosyl-L-homocysteine <=> L-Homocysteine. S-Adenosyl-L-homocysteine + H2O <=> Adenosine + L-Homocysteine (R00192, EC 3.13.2.1). Catalysed by adenosylhomocysteinase: ahcY (RALTA_A0188).
4. L-Serine + L-Homocysteine <=> L-Cystathionine. Reaction R01290. No gene is listed for this step.

## Polyamine biosynthesis, arginine => agmatine => putrescine => spermidine (module M00133, partly present)
1. L-Arginine <=> Agmatine. L-Arginine <=> Agmatine + CO2 (R00566, EC 4.1.1.19). Catalysed by arginine decarboxylase: adi (RALTA_A2412).
2. Agmatine <=> Putrescine. Reaction R01157. No gene is listed for this step.
3. New starting compound: S-Adenosyl-L-methionine <=> S-Adenosylmethioninamine. Reaction R00178. No gene is listed for this step.
4. S-Adenosylmethioninamine + Putrescine <=> Spermidine. S-Adenosylmethioninamine + Putrescine <=> 5'-Methylthioadenosine + Spermidine (R01920, EC 2.5.1.16). Catalysed by spermidine synthase: RALTA_A1527, RALTA_A2142.

## Acylglycerol degradation (module M00098, partly present)
1. Triacylglycerol <=> 1,2-Diacyl-sn-glycerol. Triacylglycerol + H2O <=> 1,2-Diacyl-sn-glycerol + Fatty acid (R02250, EC 3.1.1.3). Catalysed by triacylglycerol lipase: RALTA_A1243.
2. 1,2-Diacyl-sn-glycerol <=> 1-Acylglycerol. 1,2-Diacyl-sn-glycerol + H2O <=> 1-Acylglycerol + Fatty acid (R02687, EC 3.1.1.3). Catalysed by triacylglycerol lipase: RALTA_A1243.
3. 1-Acylglycerol <=> Glycerol. Reaction R01351. No gene is listed for this step.

## Glycogen degradation, glycogen => glucose-6P (module M00855, partly present)
1. Starch <=> D-Glucose 1-phosphate. Starch + Orthophosphate <=> Amylose + D-Glucose 1-phosphate (R02111, EC 2.4.1.1). Catalysed by glycogen phosphorylase: glgP (RALTA_B1369); 4-alpha-glucanotransferase: malQ (RALTA_B1368).
2. D-Glucose 1-phosphate <=> D-Glucose 6-phosphate (R08639, EC 5.4.2.2). Catalysed by phosphomannomutase / phosphoglucomutase: cpsG.

## GDP-DDmanHep biosynthesis, sedoheptulose-7P => GDP-DDmanHep (module M01028, partly present)
1. Sedoheptulose 7-phosphate <=> D-glycero-alpha-D-manno-Heptose 7-phosphate (R09769, EC 5.3.1.28). Catalysed by D-sedoheptulose 7-phosphate isomerase: diaA.
2. D-glycero-alpha-D-manno-Heptose 7-phosphate <=> D-glycero-alpha-D-manno-Heptose 1,7-bisphosphate. Reaction R09770. No gene is listed for this step.
3. D-glycero-alpha-D-manno-Heptose 1,7-bisphosphate <=> D-glycero-alpha-D-manno-Heptose 1-phosphate. D-glycero-alpha-D-manno-Heptose 1,7-bisphosphate + H2O <=> D-glycero-alpha-D-manno-Heptose 1-phosphate + Orthophosphate (R09771, EC 3.1.3.83). Catalysed by D-glycero-D-manno-heptose 1,7-bisphosphate phosphatase: gmhB2, gmhB1.
4. D-glycero-alpha-D-manno-Heptose 1-phosphate <=> GDP-D-glycero-alpha-D-manno-heptose. Reaction R09772. No gene is listed for this step.

## Dimethylsulfoniopropionate (DMSP) degradation, demethylation pathway, DMSP => methanethiol (module M00990, partly present)
1. S,S-Dimethyl-beta-propiothetin <=> 3-(Methylthio)propanoate. Reaction R10333. No gene is listed for this step.
2. 3-(Methylthio)propanoate <=> 3-(Methylthio)propanoyl-CoA. ATP + 3-(Methylthio)propanoate + CoA <=> AMP + Diphosphate + 3-(Methylthio)propanoyl-CoA (R10820, EC 6.2.1.44). Catalysed by 3-(methylthio)propionyl---CoA ligase: alkK (RALTA_A1460), RALTA_B0688, RALTA_B1051.
3. 3-(Methylthio)propanoyl-CoA <=> 3-(Methylthio)acryloyl-CoA. 3-(Methylthio)propanoyl-CoA + Acceptor <=> 3-(Methylthio)acryloyl-CoA + Reduced acceptor (R11130, EC 1.3.99.41). Catalysed by 3-(methylsulfanyl)propanoyl-CoA dehydrogenase: RALTA_A0403, RALTA_A0797.
4. 3-(Methylthio)acryloyl-CoA <=> Methanethiol + Acetaldehyde. Reaction R10936. No gene is listed for this step.

## Further reactions
- 3-Oxopropanoate <=> 3-Hydroxypropanoate. 3-Hydroxypropanoate + NADP+ <=> 3-Oxopropanoate + NADPH + H+ (R09289, EC 1.1.1.-). Catalysed by 3-hydroxypropanoate dehydrogenase: RALTA_A1122.
- 3-Hydroxypropionyl-CoA <=> Propenoyl-CoA. 3-Hydroxypropionyl-CoA <=> Propenoyl-CoA + H2O (R03045, EC 4.2.1.17). Catalysed by enoyl-CoA hydratase: badK.
- Propenoyl-CoA <=> Propanoyl-CoA. Propanoyl-CoA + NADP+ <=> Propenoyl-CoA + NADPH + H+ (R00919, EC 1.3.1.-). Catalysed by acrylyl-CoA reductase (NADPH): RALTA_A2783.
- Propanoyl-CoA <=> (S)-Methylmalonyl-CoA. ATP + Propanoyl-CoA + HCO3- <=> ADP + Orthophosphate + (S)-Methylmalonyl-CoA (R01859, EC 6.4.1.3). Catalysed by propionyl-CoA carboxylase alpha subunit: RALTA_A2848.
- 3-Methylfumaryl-CoA <=> (3S)-Citramalyl-CoA. 3-Methylfumaryl-CoA + H2O <=> (3S)-Citramalyl-CoA (R09282, EC 4.2.1.153). Catalysed by 3-methylfumaryl-CoA hydratase: RALTA_B0530.
- trans,trans-Farnesyl diphosphate <=> Presqualene diphosphate. 2 trans,trans-Farnesyl diphosphate <=> Diphosphate + Presqualene diphosphate (R00702, EC 2.5.1.21). Catalysed by farnesyl-diphosphate farnesyltransferase: RALTA_B0216.
- Presqualene diphosphate <=> Squalene. Presqualene diphosphate + NADPH + H+ <=> Diphosphate + Squalene + NADP+ (R02872, EC 2.5.1.21). Catalysed by farnesyl-diphosphate farnesyltransferase: RALTA_B0216.
- 3-Oxo-OPC8-CoA <=> OPC6-CoA. OPC6-CoA + Acetyl-CoA <=> CoA + 3-Oxo-OPC8-CoA (R07891, EC 2.3.1.16). Catalysed by acetyl-CoA acyltransferase: RALTA_A0405, fadA.
- 3-Oxo-OPC6-CoA <=> OPC4-CoA. OPC4-CoA + Acetyl-CoA <=> CoA + 3-Oxo-OPC6-CoA (R07895, EC 2.3.1.16). Catalysed by acetyl-CoA acyltransferase: RALTA_A0405, fadA.
- 3-Oxo-OPC4-CoA <=> (+)-7-Isojasmonic acid CoA. (+)-7-Isojasmonic acid CoA + Acetyl-CoA <=> CoA + 3-Oxo-OPC4-CoA (R07899, EC 2.3.1.16). Catalysed by acetyl-CoA acyltransferase: RALTA_A0405, fadA.
- 2-Oxoglutarate + Acetyl-CoA <=> (R)-2-Hydroxybutane-1,2,4-tricarboxylate. Acetyl-CoA + H2O + 2-Oxoglutarate <=> (R)-2-Hydroxybutane-1,2,4-tricarboxylate + CoA (R00271, EC 2.3.3.14). Catalysed by homocitrate synthase NifV: nifV (pRALTA_0383).
- Acetoacetyl-CoA <=> (R)-3-Hydroxybutanoyl-CoA. (R)-3-Hydroxybutanoyl-CoA + NADP+ <=> Acetoacetyl-CoA + NADPH + H+ (R01977, EC 1.1.1.36). Catalysed by acetoacetyl-CoA reductase: phaB1 (RALTA_A1352), phaB2 (RALTA_A1758).
- 2-Oxoglutarate <=> L-Glutamate. L-Glutamate + NADP+ + H2O <=> 2-Oxoglutarate + Ammonia + NADPH + H+ (R00248, EC 1.4.1.13, 1.4.1.3, 1.4.1.4). Catalysed by glutamate dehydrogenase (NAD(P)+): gdhA2 (RALTA_A0427); glutamate dehydrogenase (NADP+): gdhA1 (RALTA_B1640); glutamate synthase (NADPH) large chain: gltB (RALTA_A2890); glutamate synthase (NADPH) small chain: gltD (RALTA_A2889).
- 5'-Methylthioadenosine <=> 5-Methylthio-D-ribose. 5'-Methylthioadenosine + H2O <=> Adenine + 5-Methylthio-D-ribose (R01401, EC 3.2.2.9). Catalysed by adenosylhomocysteine nucleosidase: pfs (RALTA_A2792).
- 5'-Methylthioadenosine <=> S-Methyl-5-thio-D-ribose 1-phosphate. 5'-Methylthioadenosine + Orthophosphate <=> Adenine + S-Methyl-5-thio-D-ribose 1-phosphate (R01402, EC 2.4.2.28). Catalysed by purine-nucleoside/S-methyl-5'-thioadenosine phosphorylase / adenosine deaminase: RALTA_A1348.
- 4-Methylthio-2-oxobutanoic acid <=> L-Methionine. 4-Methylthio-2-oxobutanoic acid + L-Glutamate <=> L-Methionine + 2-Oxoglutarate (R07396, EC 2.6.1.57). Catalysed by aromatic-amino-acid transaminase: aspC, tyrB.
- Uroporphyrinogen III <=> Precorrin 2. 2 S-Adenosyl-L-methionine + Uroporphyrinogen III <=> 2 S-Adenosyl-L-homocysteine + Precorrin 2 (R03194, EC 2.1.1.107). Catalysed by uroporphyrin-III C-methyltransferase: cysG (RALTA_A2468), nirE (RALTA_B2057); uroporphyrinogen III methyltransferase / synthase: RALTA_A2401.
- Sirohydrochlorin <=> Cobalt-sirohydrochlorin. Sirohydrochlorin + Cobalt ion <=> Cobalt-sirohydrochlorin + 2 H+ (R05807, EC 4.99.1.3). Catalysed by sirohydrochlorin cobaltochelatase: cbiX (RALTA_A2467).
- trans-Anhydromevalonate 5-phosphate <=> Isopentenyl phosphate. trans-Anhydromevalonate 5-phosphate <=> Isopentenyl phosphate + CO2 (R12895, EC 4.1.1.126). Catalysed by flavin prenyltransferase: ubiX2.
- Phosphoenolpyruvate <=> Pyruvate. ATP + Pyruvate <=> ADP + Phosphoenolpyruvate (R00200, EC 2.7.1.40). Catalysed by pyruvate kinase: pykA (RALTA_A0523), ttuE2 (RALTA_A3056), ttuE1 (RALTA_B0887).
- 5-Methylphenazine-1-carboxylate <=> Pyocyanine. 5-Methylphenazine-1-carboxylate + NADH + Oxygen <=> Pyocyanine + NAD+ + CO2 + H2O (R11346, EC 1.14.13.218). Catalysed by 5-methylphenazine-1-carboxylate 1-monooxygenase: RALTA_A0534.
- 5-Aminopentanoate <=> 5-Oxopentanoate. 5-Aminopentanoate + 2-Oxoglutarate <=> 5-Oxopentanoate + L-Glutamate (R02274, EC 2.6.1.48). Catalysed by 4-aminobutyrate aminotransferase / (S)-3-amino-2-methylpropionate transaminase / 5-aminovalerate transaminase: puuE.
- 5-Oxopentanoate <=> Glutarate. 5-Oxopentanoate + NAD+ + H2O <=> Glutarate + NADH + H+ (R02401, EC 1.2.1.20). Catalysed by succinate-semialdehyde dehydrogenase / glutarate-semialdehyde dehydrogenase: gabD1, gabD2, gabD4, gabD3.
- Glutarate <=> Glutaryl-CoA. Glutarate + Succinyl-CoA <=> Glutaryl-CoA + Succinate (R13035, EC 2.8.3.-). Catalysed by glutaryl-CoA transferase: RALTA_A2262.
- Glutaryl-CoA <=> Crotonoyl-CoA. Glutaryl-CoA + Electron-transferring flavoprotein <=> Crotonoyl-CoA + Reduced electron-transferring flavoprotein + CO2 (R02488, EC 1.3.8.6). Catalysed by glutaryl-CoA dehydrogenase: gcdH (RALTA_A2307).
- D-Lysine <=> 6-Amino-2-oxohexanoate (R13034). Catalysed by D-lysine oxidase: RALTA_B1215.
- Delta1-Piperideine-2-carboxylate <=> L-Pipecolate. L-Pipecolate + NADP+ <=> Delta1-Piperideine-2-carboxylate + NADPH + H+ (R02203, EC 1.5.1.1). Catalysed by 1-piperideine-2-carboxylate/1-pyrroline-2-carboxylate reductase [NAD(P)H]: RALTA_A3129.
- L-2-Aminoadipate 6-semialdehyde <=> L-2-Aminoadipate (R13037). Catalysed by L-aminoadipate-semialdehyde dehydrogenase: RALTA_A2801.
- L-2-Aminoadipate <=> 2-Oxoadipate. L-2-Aminoadipate + 2-Oxoglutarate <=> 2-Oxoadipate + L-Glutamate (R01939, EC 2.6.1.39). Catalysed by 2-aminoadipate transaminase: RALTA_A2153, RALTA_B1319, RALTA_B1645.
- Hydrogenobyrinate a,c diamide <=> Cob(II)yrinate a,c diamide. Hydrogenobyrinate a,c diamide + Cobalt ion + ATP + H2O <=> Cob(II)yrinate a,c diamide + Orthophosphate + ADP + H+ (R05227, EC 6.6.1.2). Catalysed by cobaltochelatase CobS: cobS2 (RALTA_B1587); cobaltochelatase CobT: cobT2 (RALTA_B1586).
- D-Glycerate <=> 2-Phospho-D-glycerate. D-Glycerate + ATP <=> 2-Phospho-D-glycerate + ADP (R08572, EC 2.7.1.165). Catalysed by glycerate 2-kinase: ttuD3 (RALTA_A0434), ttuD2 (RALTA_A3055), ttuD2 (RALTA_B0888).
- Uridine <=> alpha-D-Ribose 1-phosphate. Uridine + Orthophosphate <=> Uracil + alpha-D-Ribose 1-phosphate (R01876, EC 2.4.2.2). Catalysed by purine/pyrimidine-nucleoside phosphorylase: RALTA_A2537.
- Demethylmenaquinol <=> Menaquinol. Demethylmenaquinol + S-Adenosyl-L-methionine <=> Menaquinol + S-Adenosyl-L-homocysteine (R09736, EC 2.1.1.163). Catalysed by demethylmenaquinone methyltransferase / 2-methoxy-6-polyprenyl-1,4-benzoquinol methylase: ubiE.
- trans-3-Hydroxycinnamate <=> trans-2,3-Dihydroxycinnamate. trans-3-Hydroxycinnamate + Oxygen + NADH + H+ <=> trans-2,3-Dihydroxycinnamate + H2O + NAD+ (R06787, EC 1.14.13.127). Catalysed by 3-(3-hydroxy-phenyl)propionate hydroxylase: RALTA_B1347, Putative monooxygenase (RALTA_B2288).
- Coproporphyrin III <=> Fe-coproporphyrin III. Fe-coproporphyrin III + 2 H+ <=> Coproporphyrin III + Fe2+ (R11329, EC 4.99.1.9). Catalysed by protoporphyrin/coproporphyrin ferrochelatase: hemH.
- 3-Methoxy-4-hydroxy-5-polyprenylbenzoate <=> 2-Polyprenyl-6-methoxyphenol. 3-Methoxy-4-hydroxy-5-polyprenylbenzoate <=> 2-Polyprenyl-6-methoxyphenol + CO2 (R08772, EC 4.1.1.130). Catalysed by 4-hydroxy-3-methoxy-5-polyprenylbenzoate decarboxylase: RALTA_A1124.
- L-Galactose <=> L-Galactono-1,4-lactone. L-Galactose + NAD+ <=> L-Galactono-1,4-lactone + NADH + H+ (R07675, EC 1.1.1.122). Catalysed by D-threo-aldose 1-dehydrogenase: RALTA_B1301.
- Pyruvate <=> L-Alanine. L-Alanine + 2-Oxoglutarate <=> Pyruvate + L-Glutamate (R00258, EC 2.6.1.2). Catalysed by alanine-synthesizing transaminase: RALTA_A1811.
- N-Acetyl-L-citrulline <=> L-Citrulline. N-Acetyl-L-citrulline + H2O <=> Acetate + L-Citrulline (R09107, EC 3.5.1.16). Catalysed by acetylornithine deacetylase: argE, RALTA_A1417.
- Anthraniloyl-CoA <=> 2-Methylquinolin-4-ol. Anthraniloyl-CoA + 2 Malonyl-CoA <=> 2-Methylquinolin-4-ol + 3 CO2 + 3 CoA (R12049, EC 2.3.1.-). Catalysed by acyl carrier protein: acpP (RALTA_A2069), RALTA_B1470.
- Indoleglycerol phosphate <=> Indole. Indoleglycerol phosphate <=> Indole + D-Glyceraldehyde 3-phosphate (R02340, EC 4.2.1.20). Catalysed by tryptophan synthase alpha chain: trpA; tryptophan synthase beta chain: trpB.
- Nitrogen <=> Ammonia. 16 ATP + Nitrogen + 8 Reduced ferredoxin + 8 H+ + 16 H2O <=> 16 Orthophosphate + 16 ADP + 8 Oxidized ferredoxin + 2 Ammonia + Hydrogen (R05185, EC 1.18.6.1). Catalysed by nitrogenase molybdenum-iron protein alpha chain: nifD (pRALTA_0391); nitrogenase iron protein NifH: nifH (pRALTA_0390); nitrogenase molybdenum-iron protein beta chain: nifK (pRALTA_0392).
- Acetate <=> Acetyl-CoA. ATP + Acetate + CoA <=> AMP + Diphosphate + Acetyl-CoA (R00235, EC 6.2.1.1). Catalysed by acetyl-CoA synthetase: RALTA_A1174, acsA (RALTA_A2028), RALTA_B0925.
- L-Gulonate <=> L-Gulono-1,4-lactone. L-Gulono-1,4-lactone + H2O <=> L-Gulonate (R02933, EC 3.1.1.17). Catalysed by gluconolactonase: conserved hypothetical protein (RALTA_B1942).
- 5,10-Methylenetetrahydrofolate <=> 5-Methyltetrahydrofolate. 5-Methyltetrahydrofolate + NAD+ <=> 5,10-Methylenetetrahydrofolate + NADH + H+ (R07168, EC 1.5.1.54). Catalysed by methylenetetrahydrofolate reductase (NADH): metF (RALTA_A0190).
- L-4-Hydroxyphenylglycine + L-Arginine + L-Serine <=> Nocardicin G. 5 ATP + 3 L-4-Hydroxyphenylglycine + L-Arginine + L-Serine + H2O <=> 5 AMP + 5 Diphosphate + Nocardicin G + L-4-Hydroxyphenylglycyl-L-arginine (R10880). Catalysed by MbtH protein: RALTA_B1223.
- D-Galactonate <=> 2-Dehydro-3-deoxy-D-galactonate. D-Galactonate <=> 2-Dehydro-3-deoxy-D-galactonate + H2O (R03033, EC 4.2.1.6). Catalysed by galactonate dehydratase: RALTA_A1235.
- Thiamin monophosphate <=> Thiamine. Thiamin monophosphate + H2O <=> Thiamine + Orthophosphate (R02135, EC 3.1.3.100). Catalysed by ribosome biogenesis GTPase / thiamine phosphate phosphatase: rsgA (RALTA_A2202).
- UDP-N-acetyl-alpha-D-glucosamine <=> UDP-2-acetamido-2,6-dideoxy-beta-L-arabino-hexos-4-ulose. UDP-N-acetyl-alpha-D-glucosamine <=> UDP-2-acetamido-2,6-dideoxy-beta-L-arabino-hexos-4-ulose + H2O (R09697, EC 4.2.1.115). Catalysed by UDP-N-acetylglucosamine 4,6-dehydratase: RALTA_A2374.
- 2-trans,6-trans-Farnesal <=> Farnesoic acid. 2-trans,6-trans-Farnesal + NAD+ + H2O <=> Farnesoic acid + NADH + H+ (R08146, EC 1.2.1.3). Catalysed by aldehyde dehydrogenase (NAD+): aldH (RALTA_A0731), RALTA_A1609, RALTA_A2801, RALTA_B1334, betB3 (pRALTA_0431).
- L-Threonine <=> 2-Oxobutanoate. L-Threonine <=> 2-Oxobutanoate + Ammonia (R00996, EC 4.3.1.19). Catalysed by threonine dehydratase: ilvA (RALTA_A0369).
- S-Adenosyl-L-homocysteine <=> S-Ribosyl-L-homocysteine. S-Adenosyl-L-homocysteine + H2O <=> S-Ribosyl-L-homocysteine + Adenine (R00194, EC 3.2.2.9). Catalysed by adenosylhomocysteine nucleosidase: pfs.
- 7,8-Dihydroneopterin 3'-triphosphate <=> 6-Pyruvoyltetrahydropterin. 7,8-Dihydroneopterin 3'-triphosphate <=> 6-Pyruvoyltetrahydropterin + Triphosphate (R04286, EC 4.2.3.12). Catalysed by 6-pyruvoyltetrahydropterin/6-carboxytetrahydropterin synthase: RALTA_A1614.
- L-Arginine <=> CO2 + Ammonia. L-Arginine + 2 H2O <=> L-Ornithine + CO2 + 2 Ammonia (R13308, EC 3.5.3.27). Catalysed by arginine dihydrolase: RALTA_A0645.
- (2R)-3-Sulfolactate <=> 3-Sulfopyruvate. (2R)-3-Sulfolactate + NAD+ <=> 3-Sulfopyruvate + NADH + H+ (R07136, EC 1.1.1.37). Catalysed by malate dehydrogenase: mdh.
- Propanoyl-CoA <=> Propenoyl-CoA. Electron-transferring flavoprotein + Propanoyl-CoA <=> Reduced electron-transferring flavoprotein + Propenoyl-CoA (R04432, EC 1.3.8.1). Catalysed by butyryl-CoA dehydrogenase: RALTA_A0115.
- 3-Oxopropanoate <=> Acetyl-CoA. 3-Oxopropanoate + CoA + NAD+ <=> Acetyl-CoA + CO2 + NADH + H+ (R00705, EC 1.2.1.18, 1.2.1.27). Catalysed by malonate-semialdehyde dehydrogenase (acetylating) / methylmalonate-semialdehyde dehydrogenase: RALTA_A0213, RALTA_A3119, mmsA (RALTA_B1109).
- 3-Oxopropanoate <=> Acetyl-CoA. 3-Oxopropanoate + CoA + NADP+ <=> Acetyl-CoA + CO2 + NADPH + H+ (R00706, EC 1.2.1.18). Catalysed by malonate-semialdehyde dehydrogenase (acetylating) / methylmalonate-semialdehyde dehydrogenase: RALTA_A0213, RALTA_A3119, mmsA.
- 5-Carboxymethyl-2-hydroxymuconate <=> 5-Carboxy-2-oxohept-3-enedioate (R04379, EC 5.3.3.10). Catalysed by 5-carboxymethyl-2-hydroxymuconate isomerase: RALTA_A0570, RALTA_B1154.
- Ascorbate <=> L-Ascorbate 6-phosphate. Protein N(pi)-phospho-L-histidine + Ascorbate <=> Protein histidine + L-Ascorbate 6-phosphate (R07671, EC 2.7.1.194). Catalysed by ascorbate PTS system EIIA or EIIAB component: RALTA_A0263.
